Sphingolipid metabolism in Homo sapiens
Subsystem of BtaSBML2964 (kaist-sbml/BtaSBML2964), a genome-scale metabolic model of Homo sapiens. It holds 131 reactions and 131 genes.

reaction | equation | compartment | EC | gene rule | PMID
Palmitoyl-CoA:L-serine C-palmitoyltransferase (decarboxylating) | H+ + palmitoyl-CoA + serine → 3-dehydrosphinganine + CO2 + CoA | cytosol | 2.3.1.50 | SPTLC1 and (SPTLC3 or SPTLC2) | 17023427, 9363775, 17331073, 11242114, 10722674, 12704216, 1317856
Sphinganine:NADP+ 3-oxidoreductase | 3-dehydrosphinganine + H+ + NADPH → NADP+ + sphinganine | cytosol | 1.1.1.102 | KDSR | 15328338, 1317856
ATP:sphinganine 1-phosphotransferase | ATP + sphinganine → ADP + H+ + sphinganine-1-phosphate | cytosol | 2.7.1.91 | DBP or SPHK2 or SPHK1 | 10947957, 10751414, 10802064, 11410609, 2061324
3-sn-phosphatidate phosphohydrolase | H2O + sphinganine-1-phosphate → Pi + sphinganine | cytosol | 3.1.3.4 | PLPP1 or LPIN1 or PLPP2 or LPIN2 or PLPP3 or LPIN3 | 12411432, 12815058, 7575445
MAR00750 | sphinganine + acyl-CoA pool → CoA + dihydroceramide pool + H+ | cytosol | 2.3.1.24 | CERS2 or CERS4 or CERS3 or CERS6 or CERS5 or CERS1 | 16793762, 16100120, 18165233, 1317856, 9655376
dihydroceramide,ferrocytochrome b5:oxygen oxidoreductase (C4-hydroxylating) | dihydroceramide pool + H+ + NADPH + O2 → H2O + NADP+ + phytoceramide pool | cytosol | 1.14.-.- | DEGS1 or DEGS2 | 15063729
Phytoceramide amidohydrolase | H2O + phytoceramide pool → phytosphingosine + fatty acid pool | cytosol | 3.5.1.23 | ACER2 or ACER3 or ASAH1 or ASAH2 or ACER1 | 11356846
Sphingosine Kinase 1 | ATP + phytosphingosine → ADP + H+ + Phytosphingosine-1-Phosphate | cytosol | - | SPHK1 | -
Sphingosine-1-Phosphate Lyase 1 (Phytosphingosine-1-Phosphate, Cytosol) | Phytosphingosine-1-Phosphate → ethanolamine-phosphate + 2-Hydroxyhexadecanal | cytosol | - | - | -
Sphinganine-1-phosphate pamlmitaldehyde-lyase | ethanolamine-phosphate + hexadecanal → sphinganine-1-phosphate | cytosol | 4.1.2.27 | SGPL1 | 8558101, 11018465, 2061324, 5432798
N-acylsphingosine amidohydrolase | dihydroceramide pool + H2O ⇌ sphinganine + fatty acid pool | cytosol | 3.5.1.23 | ACER2 or ACER3 or ASAH1 or ASAH2 or ACER1 | 12133002, 4475632, 5810070
MAR00754 | dihydroceramide pool + H+ + NADPH + O2 → ceramide pool + 2 H2O + NADP+ | cytosol | 1.14.-.- | DEGS1 or DEGS2 | 11937514, 9188692, 16137923, 9312549, 9677340, 8449895, 10880336, 10722759, 11937514, 8449895, 11937514, 10722759, 11937514, 8449895, 10880336, 10722759, 10880336
ceramide:phosphatidylcholine cholinephosphotransferase | ceramide pool + PC-LD pool → 1,2-diacylglycerol-LD-PC pool + SM pool | cytosol | 2.7.8.27 | SGMS1 or SGMS2 | 17449912, 14685263, 19233134, 4339164, 4817756, 17982138
Sphingomyelin cholinephosphohydrolase | H2O + SM pool → ceramide pool + H+ + phosphocholine | cytosol | 3.1.4.12 | SMPD2 or ENPP7 or SMPD3 or SMPD1 or SMPD4 | 10823942, 12885774, 37279
acyl-CoA:sphingosine N-acyltransferase | ceramide pool + CoA + H+ → sphingosine + acyl-CoA pool | cytosol | 2.3.1.24 | CERS2 or CERS4 or CERS3 or CERS6 or CERS5 or CERS1 | 17713573, 1317856, 9655376
ATP:sphingosine 1-phosphotransferase | ATP + sphingosine → ADP + H+ + sphingosine-1-phosphate | cytosol | 2.7.1.91 | DBP or SPHK2 or SPHK1 | 10947957, 10751414, 10802064, 11410609, 2061324
3-sn-phosphatidate phosphohydrolase | H2O + sphingosine-1-phosphate → Pi + sphingosine | cytosol | 3.1.3.4 | PLPP1 or LPIN1 or PLPP2 or LPIN2 or PLPP3 or LPIN3 | 9705349
sphingosine-1-phosphate palmitaldehyde-lyase (phosphoethanolamine-forming) | sphingosine-1-phosphate → ethanolamine-phosphate + hexadecenal | cytosol | 4.1.2.27 | SGPL1 | 18558101, 11018465, 2061324, 5432798
hexadecanal:NADP+ delta2-oxidoreductase | H+ + hexadecenal + NADPH → hexadecanal + NADP+ | cytosol | 1.3.1.27 | - | -
ATP:ceramide 1-phosphotransferase | ATP + ceramide pool → ADP + ceramide-1P pool + H+ | cytosol | 2.7.1.138 | CERK | 11956206
3-sn-phosphatidate phosphohydrolase | ceramide-1P pool + H2O → ceramide pool + Pi | cytosol | 3.1.3.4 | PLPP1 or LPIN1 or PLPP2 or PLPPR2 or LPIN2 or PLPPR3 or PLPP3 or PLPP4 or PLPPR4 or LPIN3 | 8403799
UDP-glucose:N-acylsphingosine D-glucosyltransferase | ceramide pool + UDP-glucose → glucosylceramide pool + H+ + UDP | cytosol | 2.4.1.80 | UGCG | 10856719
D-Glucosyl-N-acylsphingosine glucohydrolase | glucosylceramide pool + H2O → ceramide pool + glucose | cytosol | 3.2.1.45 | GBA1 or GBA3 or GBA2 | 12133002, 4475632, 5810070
Ceramide Diffusion | ceramide pool [extracellular] ⇌ ceramide pool [cytosol] | several | - | - | -
MAR08245 | H2O + SM pool → sphingosylphosphorylcholine + fatty acid pool | cytosol | - | - | -
MAR08246 | H2O + sphingosylphosphorylcholine → H+ + phosphocholine + sphingosine | cytosol | 3.1.4.12 | SMPD2 or ENPP7 or SMPD3 or SMPD1 or SMPD4 | -
MAR08219 | dihydroceramide pool + NADP+ → ceramide pool + H+ + NADPH | cytosol | - | DEGS1 or DEGS2 | -
MAR08220 | dihydroceramide pool + FAD → ceramide pool + FADH2 | cytosol | - | DEGS1 or DEGS2 | -
MAR03238 | dihydroceramide pool + H+ + NADH + O2 → ceramide pool + 2 H2O + NAD+ | cytosol | - | - | 10722759, 10880336, 11937514, 8449895
Sphingolipid C-4 Hydroxylase (Des2) | dihydroceramide pool + H+ + NADPH + O2 → H2O + NADP+ + Phytoceramide | cytosol | - | DEGS2 | -
MAR00763 | CDP-choline + ceramide pool ⇌ CMP + H+ + SM pool | endoplasmic reticulum | 2.7.8.3 | - | 10856719, 13610834
3-sn-phosphatidate phosphohydrolase | H2O + sphingosine-1-phosphate → Pi + sphingosine | extracellular | 3.1.3.4 | PLPP2 or PLPP3 or PLPP1 | 9705349
UDP-alpha-D-galactose:beta-D-glucosyl-(1<->1)-ceramide 4-beta-D-galactosyltransferase | glucosylceramide pool + UDP-galactose → H+ + LacCer pool + UDP | Golgi apparatus | 2.4.1.- | B3GNT3 or B4GALT6 | -
MAR08148 | LacCer pool + UDP-galactose → globotriaosylceramide + H+ + UDP | Golgi apparatus | 2.4.1.228 | A4GALT | -
MAR08149 | globotriaosylceramide + UDP-N-acetyl-D-galactosamine → globoside + H+ + UDP | Golgi apparatus | 2.4.1.79 | B3GALNT1 | -
MAR08150 | globoside + UDP-galactose → galactosylgloboside + H+ + UDP | Golgi apparatus | 2.4.1.- | B3GALT5 | -
MAR08151 | galactosylgloboside + UDP-N-acetylglucosamine → glcnac-gal-globoside + H+ + UDP | Golgi apparatus | 2.4.1.- | B3GNT3 | -
MAR08152 | glcnac-gal-globoside + UDP-galactose → gal-glcnac-gal-globoside + H+ + UDP | Golgi apparatus | 2.4.1.- | B3GNT3 | -
MAR08155 | CMP-N-acetylneuraminate + galactosylgloboside → CMP + H+ + sialyl-galactosylgloboside | Golgi apparatus | 2.4.99.4 | ST3GAL1 or ST3GAL4 or ST3GAL2 | -
MAR08156 | CMP-N-acetylneuraminate + sialyl-galactosylgloboside → CMP + H+ + sialyl(1,3)-sialyl(2,6)-galactosylgloboside | Golgi apparatus | 2.4.99.- | ST6GALNAC2 | -
MAR08159 | CMP-N-acetylneuraminate + sialyl-galactosylgloboside → CMP + H+ + sialyl(2,3)-sialyl(2,6)-galactosylgloboside | Golgi apparatus | 2.4.99.- | ST6GALNAC2 | -
MAR08162 | CMP-N-acetylneuraminate + sialyl-galactosylgloboside → CMP + disialylgalactosylgloboside + H+ | Golgi apparatus | 2.4.99.8 | ST8SIA1 | -
MAR08221 | galactosylgloboside + GDP-L-fucose → fucosyl-galactosylgloboside + GDP + H+ | Golgi apparatus | 2.4.1.69 | FUT1 or FUT2 | -
MAR08194 | globoside + N-acetylgalactosamine → beta-GalNAc-globoside + H2O | Golgi apparatus | 2.4.1.- | B3GNT3 | -
MAR08198 | globoside + UDP-N-acetyl-D-galactosamine → alpha-GalNAc-globoside + H+ + UDP | Golgi apparatus | 2.4.1.88 | GBGT1 | -
MAR08249 | globotriaosylceramide + UDP-galactose → galthcrm heparan sulfate + H+ + UDP | Golgi apparatus | 2.4.1.- | B3GNT3 | -
MAR08250 | galthcrm heparan sulfate + UDP-galactose → galgalthcrm heparan sulfate + H+ + UDP | Golgi apparatus | 2.4.1.- | B3GNT3 | -
MAR08251 | galgalthcrm heparan sulfate + UDP-galactose → galgalgalthcrm heparan sulfate + H+ + UDP | Golgi apparatus | 2.4.1.- | B3GNT3 | -
MAR08165 | LacCer pool + UDP-N-acetyl-D-galactosamine → GA2 + H+ + UDP | Golgi apparatus | 2.4.1.92 | B4GALNT1 | -
MAR08166 | GA2 + UDP-galactose → GA1 + H+ + UDP | Golgi apparatus | 2.4.1.62 | B3GALT4 | -
MAR08167 | CMP-N-acetylneuraminate + GA1 → CMP + GM1b + H+ | Golgi apparatus | 2.4.99.4 | ST3GAL1 or ST3GAL4 or ST3GAL2 | -
MAR08168 | CMP-N-acetylneuraminate + GM1b → CMP + GD1alpha + H+ | Golgi apparatus | 2.4.99.-, 2.4.99.7 | ST6GALNAC5 or ST6GALNAC4 or ST6GALNAC6 or ST6GALNAC3 | -
MAR08169 | CMP-N-acetylneuraminate + GD1alpha → CMP + GT1aalpha + H+ | Golgi apparatus | 2.4.99.- | ST6GALNAC2 | -
MAR08170 | CMP-N-acetylneuraminate + GT1aalpha → CMP + GQ1balpha + H+ | Golgi apparatus | 2.4.99.- | ST6GALNAC2 | -
MAR08171 | CMP-N-acetylneuraminate + GM1b → CMP + GD1c + H+ | Golgi apparatus | 2.4.99.- | ST8SIA5 | 9199191
MAR08172 | CMP-N-acetylneuraminate + GA2 → CMP + GM2alpha + H+ | Golgi apparatus | 2.4.99.- | ST6GALNAC2 | -
MAR08173 | GM2alpha + UDP-galactose → GM1alpha + H+ + UDP | Golgi apparatus | 2.4.1.- | B3GNT3 | -
MAR08174 | CMP-N-acetylneuraminate + GM1alpha → CMP + GD1beta + H+ | Golgi apparatus | 2.4.99.- | ST6GALNAC2 | -
MAR08184 | CMP-N-acetylneuraminate + LacCer pool → CMP + GM3 + H+ | Golgi apparatus | 2.4.99.9 | ST3GAL5 | -
MAR08179 | CMP-N-acetylneuraminate + GM3 → CMP + GD3 + H+ | Golgi apparatus | - | ST8SIA1 | -
MAR08180 | CMP-N-acetylneuraminate + GD3 → CMP + GT3 + H+ | Golgi apparatus | 2.4.99.- | ST8SIA5 | 9199191
MAR08192 | GT3 + UDP-N-acetyl-D-galactosamine → GT2 + H+ + UDP | Golgi apparatus | 2.4.1.92 | B4GALNT1 | -
MAR08187 | GT2 + UDP-galactose → GT1c + H+ + UDP | Golgi apparatus | 2.4.1.62 | B3GALT4 | -
MAR08176 | CMP-N-acetylneuraminate + GT1c → CMP + GQ1c + H+ | Golgi apparatus | 2.4.99.- | ST6GALNAC2 | -
MAR08177 | CMP-N-acetylneuraminate + GQ1c → CMP + GP1c + H+ | Golgi apparatus | 2.4.99.- | ST8SIA5 | 1606358
MAR08183 | CMP-N-acetylneuraminate + GQ1c → CMP + GP1calpha + H+ | Golgi apparatus | 2.4.99.- | ST8SIA5 | -
MAR08228 | acetyl-CoA + GT3 → 9-O-acetylated-GT3 + CoA | Golgi apparatus | - | SLC33A1 | -
MAR08191 | GD3 + UDP-N-acetyl-D-galactosamine → GD2 + H+ + UDP | Golgi apparatus | 2.4.1.92 | B4GALNT1 | -
MAR08186 | GD2 + UDP-galactose → GD1b + H+ + UDP | Golgi apparatus | 2.4.1.62 | B3GALT4 | -
MAR08189 | CMP-N-acetylneuraminate + GD1b → CMP + GT1b + H+ | Golgi apparatus | 2.4.99.4 | ST3GAL1 or ST3GAL4 or ST3GAL2 | -
MAR08178 | CMP-N-acetylneuraminate + GT1b → CMP + GQ1balpha + H+ | Golgi apparatus | 2.4.99.- | ST6GALNAC6 | -
MAR08181 | CMP-N-acetylneuraminate + GT1b → CMP + GQ1b + H+ | Golgi apparatus | 2.4.99.- | ST8SIA5 | 9199191
MAR08226 | acetyl-CoA + GD3 → 9-O-acetylated-GD3 + CoA | Golgi apparatus | - | SLC33A1 | -
MAR08190 | GM3 + UDP-N-acetyl-D-galactosamine → GM2 + H+ + UDP | Golgi apparatus | 2.4.1.92 | B4GALNT1 | -
MAR08185 | GM2 + UDP-galactose → GM1 + H+ + UDP | Golgi apparatus | 2.4.1.62 | B3GALT4 | -
MAR08188 | CMP-N-acetylneuraminate + GM1 → CMP + GD1a + H+ | Golgi apparatus | 2.4.99.4 | ST3GAL1 or ST3GAL4 or ST3GAL2 | -
MAR08175 | CMP-N-acetylneuraminate + GD1a → CMP + GT1aalpha + H+ | Golgi apparatus | 2.4.99.- | ST6GALNAC6 | -
MAR08182 | CMP-N-acetylneuraminate + GD1a → CMP + GT1a + H+ | Golgi apparatus | 2.4.99.- | ST8SIA5 | 9199191
MAR08197 | beta-GalNAc-globoside + H+ + UDP → globoside + UDP-N-acetyl-D-galactosamine | lysosome | - | - | -
MAR08201 | alpha-GalNAc-globoside + H+ + UDP → globoside + UDP-N-acetyl-D-galactosamine | lysosome | 3.2.1.49 | NAGA | -
beta-D-Galactosyl-1,4-beta-D-glucosylceramide galactohydrolase | H2O + LacCer pool → galactose + glucosylceramide pool | lysosome | 3.2.1.23 | GLB1 or GLB1L or LCT or TMPPE | -
MAR08206 | D-galactosyl-N-acylsphingosine + PAPS → H+ + PAP + sulfatide galactocerebroside | Golgi apparatus | 2.8.2.11 | GAL3ST1 | -
MAR08209 | H2O + sulfatide galactocerebroside → D-galactosyl-N-acylsphingosine + H+ + sulfate | lysosome | - | ARSA | -
D-galactosyl-N-acylsphingosine galactohydrolase | D-galactosyl-N-acylsphingosine + H2O → ceramide pool + galactose | lysosome | 3.2.1.46 | GALC | -
N-Acylsphingosine amidohydrolase | ceramide pool + H2O → sphingosine + fatty acid pool | lysosome | - | ASAH1 | -
3'-Phosphoadenylylsulfate:digalactosylceramide 3'-sulfotransferase | digalactosylceramide + PAPS → digalactosylceramidesulfate + H+ + PAP | Golgi apparatus | 2.8.2.11 | GAL3ST1 | -
Digalactosylceramide galactohydrolase | digalactosylceramide + H2O → D-galactosyl-N-acylsphingosine + galactose | lysosome | 3.2.1.22 | GLA | -
MAR08224 | acetyl-CoA + GD3 → 9-O-acetylated-GD3 + CoA | cytosol | - | SLC33A1 | -
MAR08227 | acetyl-CoA + GT3 → 9-O-acetylated-GT3 + CoA | cytosol | - | SLC33A1 | -
3-sn-phosphatidate phosphohydrolase | H2O + sphinganine-1-phosphate → Pi + sphinganine | endoplasmic reticulum | 3.1.3.- | SGPP1 | -
3-sn-phosphatidate phosphohydrolase | H2O + sphingosine-1-phosphate → Pi + sphingosine | endoplasmic reticulum | 3.1.3.- | SGPP1 | -
Sphinganine-1-phosphate pamlmitaldehyde-lyase | sphinganine-1-phosphate → ethanolamine-phosphate + hexadecanal | endoplasmic reticulum | 4.1.2.27 | SGPL1 | -
MAR08238 | H2O + sphingosine-1-phosphate → ethanolamine-phosphate + H+ + palmitate | endoplasmic reticulum | 4.1.2.27 | SGPL1 | -
UDP-glucose:N-acylsphingosine D-glucosyltransferase | ceramide pool + UDP-glucose → glucosylceramide pool + H+ + UDP | endoplasmic reticulum | 2.4.1.80 | UGCG | -
UDP-alpha-D-galactose:beta-D-glucosyl-(1<->1)-ceramide 4-beta-D-galactosyltransferase | glucosylceramide pool + UDP-galactose → H+ + LacCer pool + UDP | endoplasmic reticulum | 2.4.1.- | (QTGAL and B3GNT8 and B3GNT2) or (B4GALT4 and UGGT1) or B3GALT1 or MGAT5B or B4GALT5 or GBGT1 or B3GNT5 or MGAT4D or STT3B or PIGZ or B4GALNT2 or B3GALT2 or B4GALT3 or POGLUT1 or B3GNT9 or POFUT4 or B4GALT6 or FUT7 or B4GALT2 or GLT8D1 or PIGM or B3GLCT or FUT9 or A4GNT or GLT6D1 or GALNT7 or PIGB or OGT or PIGV or GCNT7 or GLT8D2 or B4GALNT4 or B3GNT6 or B3GNT4 or B3GNT7 or UGGT2 or B3GALNT2 or GALNTL5 or STT3A or B3GALT5 or POFUT3 or B4GALT1 or FUT4 or POMGNT1 or B3GNT3 or B4GALT7 or B4GALNT3 | 10856719
Beta-1, 4 N-Acetylgalactosaminyltransferase | UDP-N-acetyl-D-galactosamine + Galactosyl Glucosyl Ceramide → GA2 + H+ + UDP | Golgi apparatus | 2.4.1.92 | B4GALNT1 | 1601877, 8702839
Beta-Galactosidase, Lysosomal | H2O + Ganglioside Gm1 → galactose + GM2 | lysosome | - | NEU1 or CTSA or GALNS or GLB1 or GM2A or PSAP | -
Hexosaminidase A, Lysosomal | GM2 + H2O → GM3 + N-acetylgalactosamine | lysosome | - | (HEXA and HEXB) or GM2A | -
Sialidase, Lysosomal (Neu1) | GM3 + H2O → N-acetylneuraminate + Galactosyl Glucosyl Ceramide | lysosome | - | CTSA or GLB1 or GALNS or NEU1 | -
Beta-Galactosidase, Lysosomal | H2O + GA1 → galactose + GA2 | lysosome | - | NEU1 or CTSA or GALNS or GLB1 or GM2A or PSAP | -
Hexosaminidase A;Lysosomal Or Hexosaminidase B;Lysosomal | H2O + GA2 → N-acetylgalactosamine + Galactosyl Glucosyl Ceramide | lysosome | - | (HEXA and HEXB) or GM2A | -
Beta-Galactosidase, Lysosomal | H2O + GD1b → galactose + GD2 | lysosome | - | GLB1 | -
Hexosaminidase A, Lysosomal | H2O + GD2 → N-acetylgalactosamine + GD3 | lysosome | - | HEXA and HEXB | -
Beta-Galactosidase Lysosomal | H2O + GM1alpha → galactose + GM2alpha | lysosome | - | GLB1 | -
Alpha-Galactosidase, Lysosomal | globotriaosylceramide + H2O → galactose + Galactosyl Glucosyl Ceramide | lysosome | - | GLA or PSAP | -
Sialidase, Cytosol (Neu2) | GD1a + H2O → N-acetylneuraminate + Ganglioside Gm1 | cytosol | - | NEU2 | -
Sialidase, Cytosol (Neu2) | H2O + Ganglioside Gm1 → GA1 + N-acetylneuraminate | cytosol | - | NEU2 | -
Sialidase, Cytosol (Neu2) | GD1b + H2O → N-acetylneuraminate + Ganglioside Gm1 | cytosol | - | NEU2 | -
Sialidase, Plasma Membrane (Neu3) | GD1c + H2O → N-acetylneuraminate + GM1b | extracellular | - | - | -
Sialidase, Plasma Membrane (Neu3) | H2O + GM1b → N-acetylneuraminate + GA1 | extracellular | - | NEU3 | -
Sialidase, Plasma Membrane (Neu3) | H2O + GD1a → N-acetylneuraminate + Ganglioside Gm1 | extracellular | - | NEU3 | -
Sialidase, Plasma Membrane (Neu3) | GQ1b + H2O → N-acetylneuraminate + GT1b | extracellular | - | NEU3 | -
Sialidase, Plasma Membrane (Neu3) | H2O + GT1b → N-acetylneuraminate + GD1b | extracellular | - | NEU3 | -
Sialidase, Plasma Membrane (Neu3) | H2O + GD1b → N-acetylneuraminate + Ganglioside Gm1 | extracellular | - | NEU3 | -
Sialidase, Plasma Membrane (Neu3) | H2O + GD2 → GM2 + N-acetylneuraminate | extracellular | - | NEU3 | -
Hexosaminidase A, Plasma Membrane | H2O + GM2 → N-acetylgalactosamine + GM3 | extracellular | - | (HEXA and HEXB) or GM2A | -
Sialidase, Plasma Membrane (Neu3) | H2O + GM3 → N-acetylneuraminate + Galactosyl Glucosyl Ceramide | extracellular | - | NEU3 | -
Beta-Galactosidase, Plasma Membrane | H2O + Galactosyl Glucosyl Ceramide → galactose + glucosylceramide pool | extracellular | - | GLB1 | -
MAR00766 | galactose + glucosylceramide pool → H2O + LacCer pool | extracellular | 3.2.1.23 | GLB1 or GLB1L or LCT | 12133002, 4475632, 5810070
Beta-Glucosidase, Plasma Membrane (Gba2) | glucosylceramide pool + H2O → glucose + ceramide pool | extracellular | - | GBA2 | -
Sphingomyelin Synthase 2 | PC-LD pool + ceramide pool → SM pool + 1,2-diacylglycerol-LD-PC pool | extracellular | - | SGMS2 | -
Alpha-N-Acetylneuraminate Alpha-2, 8-Sialyltransferase | GM3 + CMP-N-acetylneuraminate → CMP + H+ + GD3 | extracellular | - | ST8SIA4 | -
Sialidase, Plasma Membrane (Neu3) | H2O + GD3 → N-acetylneuraminate + GM3 | extracellular | - | NEU3 | -
Sialidase, Nucleus (Neu3 Or Neu1) | H2O + GD1a → N-acetylneuraminate + Ganglioside Gm1 | nucleus | - | NEU3 or NEU1 | -
Sphingosine Kinase 2 | ATP + sphingosine → ADP + H+ + sphingosine-1-phosphate | nucleus | - | SPHK2 | -
Sphingosine Kinase 2 | ATP + sphinganine → ADP + H+ + sphinganine-1-phosphate | nucleus | - | SPHK2 | -
acyl-CoA:sphingosine N-acyltransferase | ceramide pool + CoA + H+ → sphingosine + acyl-CoA pool | Golgi apparatus | 3.5.1.23 | ASAH2 or ACER2 or ACER1 or ASAH1 | 16940153
ceramide:phosphatidylcholine cholinephosphotransferase | ceramide pool + PC-LD pool → SM pool + 1,2-diacylglycerol-LD-PC pool | Golgi apparatus | 2.7.8.27 | SGMS1 or SGMS2 | 17449912, 14976195, 14685263, 4339164, 4817756
Sphingomyelin cholinephosphohydrolase | H2O + SM pool → ceramide pool + H+ + phosphocholine | Golgi apparatus | 3.1.4.12 | SMPD3 | -
Sphingomyelin Synthase | ceramide pool + PC-LD pool → SM pool + 1,2-diacylglycerol-LD-PC pool | nucleus | - | - | -
Neutral Sphingomyelinase | H2O + SM pool → H+ + ceramide pool + phosphocholine | nucleus | - | SMPD3 | -

Genes: DEGS1, DEGS2, ACER2, ACER3, ASAH1, ASAH2, ACER1, SGMS1, SGMS2, SPTLC1, SPTLC3, SPTLC2, KDSR, DBP, SPHK2, SPHK1, PLPP1, LPIN1, PLPP2, LPIN2, PLPP3, LPIN3, SGPL1, CERS2, CERS4, CERS3, CERS6, CERS5, CERS1, CERK, UGCG, GBA1, GBA3, GBA2, QTGAL, B3GNT8, B3GNT2, B4GALT4, UGGT1, B3GALT1, MGAT5B, B4GALT5, GBGT1, B3GNT5, MGAT4D, STT3B, PIGZ, B4GALNT2, B3GALT2, B4GALT3, POGLUT1, B3GNT9, POFUT4, B4GALT6, FUT7, B4GALT2, GLT8D1, PIGM, B3GLCT, FUT9, A4GNT, GLT6D1, GALNT7, PIGB, OGT, PIGV, GCNT7, GLT8D2, B4GALNT4, B3GNT6, B3GNT4, B3GNT7, UGGT2, B3GALNT2, GALNTL5, STT3A, B3GALT5, POFUT3, B4GALT1, FUT4, POMGNT1, B3GNT3, B4GALT7, B4GALNT3, GLB1, GLB1L, LCT, PLPPR2, PLPPR3, PLPP4, PLPPR4, SMPD2, ENPP7, SMPD3, SMPD1, SMPD4, A4GALT, B3GALNT1, ST3GAL1, ST3GAL4, ST3GAL2, ST6GALNAC2, ST8SIA1, B4GALNT1, B3GALT4, ST6GALNAC5, ST6GALNAC4, ST6GALNAC6, ST6GALNAC3, ST8SIA5, ST3GAL5, NAGA, TMPPE, GAL3ST1, ARSA, GALC, GLA, FUT1, FUT2, SLC33A1, SGPP1, NEU1, CTSA, GALNS, GM2A, PSAP, HEXA, HEXB, NEU2, NEU3, ST8SIA4